Cardiolipin Biosynthesis CL(14:0/18:4(6Z,9Z,12Z,15Z)/20:4(5Z,8Z,11Z,14Z)/18:1(9Z)) (SMP0201413)

Organism: Homo sapiens
Category: Metabolic

Summary
Cardiolipin (CL) is an important component of the inner mitochondrial membrane where it constitutes about 20% of the total lipid composition. It is essential for the optimal function of numerous enzymes that are involved in mitochondrial energy metabolism (Wikipedia). Cardiolipin biosynthesis occurs mainly in the mitochondria, but there also exists an alternative synthesis route for CDP-diacylglycerol that takes place in the endoplasmic reticulum. This second route may supplement this pathway. All membrane-localized enzymes are coloured dark green in the image. First, dihydroxyacetone phosphate (or glycerone phosphate) from glycolysis is used by the cytosolic enzyme glycerol-3-phosphate dehydrogenase [NAD(+)] to synthesize sn-glycerol 3-phosphate. Second, the mitochondrial outer membrane enzyme glycerol-3-phosphate acyltransferase esterifies an acyl-group to the sn-1 position of sn-glycerol 3-phosphate to form 1-acyl-sn-glycerol 3-phosphate (lysophosphatidic acid or LPA). Third, the enzyme 1-acyl-sn-glycerol-3-phosphate acyltransferase converts LPA into phosphatidic acid (PA or 1,2-diacyl-sn-glycerol 3-phosphate) by esterifying an acyl-group to the sn-2 position of the glycerol backbone. PA is then transferred to the inner mitochondrial membrane to continue cardiolipin synthesis. Fourth, magnesium-dependent phosphatidate cytidylyltransferase catalyzes the conversion of PA into CDP-diacylglycerol. Fifth, CDP-diacylglycerol--glycerol-3-phosphate 3-phosphatidyltransferase synthesizes phosphatidylglycerophosphate (PGP). Sixth, phosphatidylglycerophosphatase and protein-tyrosine phosphatase dephosphorylates PGP to form phosphatidylglycerol (PG). Last, cardiolipin synthase catalyzes the synthesis of cardiolipin by transferring a phosphatidyl group from a second CDP-diacylglycerol to PG. It requires a divalent metal cation cofactor.

Reactions among these elements
1. Dihydroxyacetone phosphate + NADH => Glycerol 3-phosphate + NAD; enzyme: Glycerol-3-phosphate dehydrogenase [NAD(+)], cytoplasmic (GPD1)
2. Tetradecanoyl-CoA  + Glycerol 3-phosphate => Coenzyme A + LysoPA(14:0/0:0); enzyme: Glycerol-3-phosphate acyltransferase (GPAM), glycerol-3-phosphate acyltransferase
3. LysoPA(14:0/0:0) + Stearidonoyl-CoA => Coenzyme A + PA(14:0/18:4(6Z,9Z,12Z,15Z)); enzyme: 1-Acyl-sn-glycerol-3-phosphate acyltransferase epsilon

Proteins
Glycerol-3-phosphate dehydrogenase [NAD(+)], cytoplasmic (GPD1, P21695); 1-Acyl-sn-glycerol-3-phosphate acyltransferase epsilon (AGPAT5, Q9NUQ2); Phosphatidate cytidylyltransferase 2 (CDS2, O95674); CDP-diacylglycerol--glycerol-3-phosphate 3-phosphatidyltransferase, mitochondrial (PGS1, Q32NB8); Phosphatidylglycerophosphatase and protein-tyrosine phosphatase 1 (PTPMT1, Q8WUK0); Cardiolipin synthase (CRLS1, Q9UJA2); Glycerol-3-phosphate acyltransferase

Genes in the diagram
GPAM

Metabolites
CDP-DG(20:4(5Z,8Z,11Z,14Z)/18:1(9Z)); Coenzyme A; Cytidine monophosphate; Cytidine triphosphate; Dihydroxyacetone phosphate; Glycerol 3-phosphate; Hydrogen Ion; LysoPA(14:0/0:0); NAD; NADH; PA(14:0/18:4(6Z,9Z,12Z,15Z)); PG(16:0/16:0); Phosphate; Pyrophosphate; Stearidonoyl-CoA; Tetradecanoyl-CoA ; Water

References
PMID 16678169, PMID 21173190, PMID 22409430, PMID 16460752, PMID 24549054, PMID 7772607, PMID 14702039, PMID 17974005